Lahtvee2016 - Automatically generated model for S. cerevisiae - osmo400_2 (BioModels MODEL1511100013): Transport, Extracellular
Organism: Saccharomyces cerevisiae
9 reactions.

reaction | equation | compartment | EC | gene rule | PMID
U230__OLD: Transport of D-serine, extracellular | D-serine [extracellular] <-> D-serine [cytosol] | several | - | - | -
2MBACt_OLD: 2-methylbutyl transport (extracellular) | 2-methylbutyl acetate [cytosol] -> 2-methylbutyl acetate [extracellular] | several | - | - | -
2MBALDt_OLD: 2-Methylbutanal transport (extracellular) | 2-methylbutyraldehyde [cytosol] <-> 2-methylbutyraldehyde [extracellular] | several | - | - | -
ETHAt_OLD: ethanolamine transport via diffusion (extracellular) | ethanolamine [extracellular] <-> ethanolamine [cytosol] | several | - | - | -
GUP1_OLD: glycerol transport via symport | glycerol [extracellular] + H(+) [extracellular] -> glycerol [cytosol] | several | - | - | -
r1099_OLD: putrescine excretion (cytosol to extracellular) | putrescine [cytosol] -> putrescine [extracellular] | several | - | - | -
r139_OLD: adenosine transport in via proton symport | adenosine [extracellular] <-> adenosine [cytosol] | several | - | - | -
r1665_OLD: phosphate transport via symport | phosphate [extracellular] -> phosphate [cytosol] | several | - | - | -
r367_OLD: cytidine transport in via proton symport | cytidine [extracellular] <-> cytidine [cytosol] | several | - | - | -